Metabolic pathways - Frigoribacterium sp. NBH87 (part 4 of 6)
KEGG pathway frn01100
Organism: Frigoribacterium sp. NBH87 (Prokaryotes > Bacteria > Actinomycetota > Frigoribacterium)
Projected from a reference pathway through KEGG orthologs, so not all of it need apply to this organism.

## Further reactions
* L-2-Aminoadipate <=> 2-Oxoadipate. L-2-Aminoadipate + 2-Oxoglutarate <=> 2-Oxoadipate + L-Glutamate (R01939, EC 2.6.1.39). Catalysed by 2-aminoadipate transaminase: F1C15_09120.
* D-Glycerate <=> 2-Phospho-D-glycerate. D-Glycerate + ATP <=> 2-Phospho-D-glycerate + ADP (R08572, EC 2.7.1.165). Catalysed by glycerate 2-kinase: F1C15_04740.
* 2-Phosphoglycolate <=> Glycolate. 2-Phosphoglycolate + H2O <=> Glycolate + Orthophosphate (R01334, EC 3.1.3.18). Catalysed by phosphoglycolate phosphatase: F1C15_08910.
* Glyoxylate + L-Glutamate <=> 2-Oxoglutarate + Glycine. Glycine + 2-Oxoglutarate <=> Glyoxylate + L-Glutamate (R00372, EC 2.6.1.-). Catalysed by 2-aminoadipate transaminase: F1C15_09120.
* Glyoxylate <=> Glycine. L-Alanine + Glyoxylate <=> Pyruvate + Glycine (R00369, EC 2.6.1.-). Catalysed by 2-aminoadipate transaminase: F1C15_09120.
* Malonyl-[acp] methyl ester <=> 3-Ketoglutaryl-[acp] methyl ester. Malonyl-[acp] methyl ester + Malonyl-[acyl-carrier protein] <=> 3-Ketoglutaryl-[acp] methyl ester + CO2 + Acyl-carrier protein (R10115, EC 2.3.1.179). Catalysed by 3-oxoacyl-[acyl-carrier-protein] synthase II: fabF.
* 3-Ketoglutaryl-[acp] methyl ester <=> 3-Hydroxyglutaryl-[acp] methyl ester. 3-Ketoglutaryl-[acp] methyl ester + NADPH + H+ <=> 3-Hydroxyglutaryl-[acp] methyl ester + NADP+ (R10116, EC 1.1.1.100). Catalysed by 3-oxoacyl-[acyl-carrier protein] reductase: F1C15_03945.
* Glutaryl-[acp] methyl ester <=> 3-Ketopimeloyl-[acp] methyl ester. Glutaryl-[acp] methyl ester + Malonyl-[acyl-carrier protein] <=> 3-Ketopimeloyl-[acp] methyl ester + CO2 + Acyl-carrier protein (R10119, EC 2.3.1.179). Catalysed by 3-oxoacyl-[acyl-carrier-protein] synthase II: fabF.
* 3-Ketopimeloyl-[acp] methyl ester <=> 3-Hydroxypimeloyl-[acp] methyl ester. 3-Ketopimeloyl-[acp] methyl ester + NADPH + H+ <=> 3-Hydroxypimeloyl-[acp] methyl ester + NADP+ (R10120, EC 1.1.1.100). Catalysed by 3-oxoacyl-[acyl-carrier protein] reductase: F1C15_03945.
* Thiamin monophosphate <=> Thiamin diphosphate. ATP + Thiamin monophosphate <=> ADP + Thiamin diphosphate (R00617, EC 2.7.4.16). Catalysed by thiamine-monophosphate kinase: thiL (F1C15_14570).
* 2-Methoxy-6-all-trans-polyprenyl-1,4-benzoquinol <=> 5-Methoxy-2-methyl-3-(all-trans-polyprenyl)benzene-1,4-diol. S-Adenosyl-L-methionine + 2-Methoxy-6-all-trans-polyprenyl-1,4-benzoquinol <=> S-Adenosyl-L-homocysteine + 5-Methoxy-2-methyl-3-(all-trans-polyprenyl)benzene-1,4-diol (R09737, EC 2.1.1.201). Catalysed by demethylmenaquinone methyltransferase / 2-methoxy-6-polyprenyl-1,4-benzoquinol methylase: ubiE.
* UDP-glucose <=> UDP-glucuronate. UDP-glucose + H2O + 2 NAD+ <=> UDP-glucuronate + 2 NADH + 2 H+ (R00286, EC 1.1.1.22). Catalysed by UDPglucose 6-dehydrogenase: F1C15_01270, F1C15_05150, F1C15_14065.
* D-Xylulose <=> D-Xylulose 5-phosphate. ATP + D-Xylulose <=> ADP + D-Xylulose 5-phosphate (R01639, EC 2.7.1.17). Catalysed by xylulokinase: xylB (F1C15_10555).
* trans-Cinnamate <=> cis-3-(3-Carboxyethenyl)-3,5-cyclohexadiene-1,2-diol. trans-Cinnamate + Oxygen + NADH + H+ <=> cis-3-(3-Carboxyethenyl)-3,5-cyclohexadiene-1,2-diol + NAD+ (R06783, EC 1.14.12.19). Catalysed by 3-phenylpropionate/trans-cinnamate dioxygenase ferredoxin reductase component: F1C15_03735; 3-phenylpropionate/trans-cinnamate dioxygenase ferredoxin component: F1C15_02000.
* (3S)-3-Hydroxyadipyl-CoA <=> 3-Oxoadipyl-CoA. (3S)-3-Hydroxyadipyl-CoA + NAD+ <=> 3-Oxoadipyl-CoA + NADH + H+ (R06941, EC 1.1.1.35). Catalysed by 3-hydroxyacyl-CoA dehydrogenase: F1C15_08210.
* 3-Oxoadipyl-CoA <=> Succinyl-CoA. Succinyl-CoA + Acetyl-CoA <=> CoA + 3-Oxoadipyl-CoA (R00829, EC 2.3.1.16). Catalysed by acetyl-CoA acyltransferase: F1C15_01400.
* 3-Hydroxy-L-kynurenine <=> 3-Hydroxyanthranilate. 3-Hydroxy-L-kynurenine + H2O <=> 3-Hydroxyanthranilate + L-Alanine (R02668, EC 3.7.1.3). Catalysed by kynureninase: F1C15_05660.
* Nicotinate D-ribonucleotide <=> Deamino-NAD+. ATP + Nicotinate D-ribonucleotide <=> Diphosphate + Deamino-NAD+ (R03005, EC 2.7.7.18). Catalysed by nicotinate-nucleotide adenylyltransferase: F1C15_04035.
* Deamino-NAD+ <=> NAD+. ATP + Deamino-NAD+ + Ammonia <=> AMP + Diphosphate + NAD+ (R00189, EC 6.3.1.5). Catalysed by NAD+ synthase: nadE (F1C15_12425).
* L-Leucine <=> 4-Methyl-2-oxopentanoate. L-Leucine + 2-Oxoglutarate <=> 4-Methyl-2-oxopentanoate + L-Glutamate (R01090, EC 2.6.1.42). Catalysed by branched-chain amino acid aminotransferase: F1C15_10605.
* 4-Methyl-2-oxopentanoate + Thiamin diphosphate <=> 3-Methyl-1-hydroxybutyl-ThPP + CO2 (R07601, EC 1.2.4.4). Catalysed by 2-oxoisovalerate dehydrogenase E1 component subunit alpha: F1C15_10055; 2-oxoisovalerate dehydrogenase E1 component subunit beta: F1C15_10050.
* 3-Methyl-1-hydroxybutyl-ThPP + Enzyme N6-(lipoyl)lysine <=> [Dihydrolipoyllysine-residue (2-methylpropanoyl)transferase] S-(3-methylbutanoyl)dihydrolipoyllysine + Thiamin diphosphate (R07602, EC 1.2.4.4). Catalysed by 2-oxoisovalerate dehydrogenase E1 component subunit alpha: F1C15_10055; 2-oxoisovalerate dehydrogenase E1 component subunit beta: F1C15_10050.
* [Dihydrolipoyllysine-residue (2-methylpropanoyl)transferase] S-(3-methylbutanoyl)dihydrolipoyllysine <=> 3-Methylbutanoyl-CoA + Enzyme N6-(dihydrolipoyl)lysine. 3-Methylbutanoyl-CoA + Enzyme N6-(dihydrolipoyl)lysine <=> CoA + [Dihydrolipoyllysine-residue (2-methylpropanoyl)transferase] S-(3-methylbutanoyl)dihydrolipoyllysine (R04097, EC 2.3.1.168). Catalysed by 2-oxoisovalerate dehydrogenase E2 component (dihydrolipoyl transacylase): F1C15_10045.
* Oxaloacetate <=> L-Aspartate. L-Aspartate + 2-Oxoglutarate <=> Oxaloacetate + L-Glutamate (R00355, EC 2.6.1.1). Catalysed by aspartate aminotransferase: F1C15_13440.
* Anthraniloyl-CoA <=> 2-Methylquinolin-4-ol. Anthraniloyl-CoA + 2 Malonyl-CoA <=> 2-Methylquinolin-4-ol + 3 CO2 + 3 CoA (R12049, EC 2.3.1.-). Catalysed by acyl carrier protein: F1C15_00645, F1C15_10425, F1C15_10435.
* Indoleglycerol phosphate <=> Indole. Indoleglycerol phosphate <=> Indole + D-Glyceraldehyde 3-phosphate (R02340, EC 4.2.1.20). Catalysed by tryptophan synthase alpha chain: F1C15_01795; tryptophan synthase beta chain: trpB.
* Acetate <=> Acetyl-CoA. ATP + Acetate + CoA <=> AMP + Diphosphate + Acetyl-CoA (R00235, EC 6.2.1.1). Catalysed by acetyl-CoA synthetase: F1C15_06990, acs (F1C15_10170), acs (F1C15_13795).
* 2-Oxo-3-hydroxy-4-phosphobutanoate <=> O-Phospho-4-hydroxy-L-threonine. O-Phospho-4-hydroxy-L-threonine + 2-Oxoglutarate <=> 2-Oxo-3-hydroxy-4-phosphobutanoate + L-Glutamate (R05085, EC 2.6.1.52). Catalysed by phosphoserine aminotransferase: F1C15_06250.
* Pyridoxine phosphate <=> Pyridoxal phosphate. Pyridoxine phosphate + Oxygen <=> Hydrogen peroxide + Pyridoxal phosphate (R00278, EC 1.4.3.5). Catalysed by pyridoxamine 5'-phosphate oxidase: F1C15_05860, F1C15_15360.
* Thiamin monophosphate <=> Thiamine. Thiamin monophosphate + H2O <=> Thiamine + Orthophosphate (R02135, EC 3.1.3.1, 3.1.3.100). Catalysed by alkaline phosphatase: phoA; ribosome biogenesis GTPase / thiamine phosphate phosphatase: rsgA (F1C15_14970).
* L-Threonine <=> 2-Oxobutanoate. L-Threonine <=> 2-Oxobutanoate + Ammonia (R00996, EC 4.3.1.19). Catalysed by threonine dehydratase: F1C15_05280.
* Very-long-chain acyl-CoA <=> Very-long-chain alpha-carboxyacyl-CoA. ATP + Very-long-chain acyl-CoA + HCO3- <=> ADP + Orthophosphate + Very-long-chain alpha-carboxyacyl-CoA (R13256, EC 6.4.1.-). Catalysed by acetyl-CoA/propionyl-CoA/long-chain acyl-CoA carboxylase, biotin carboxylase, biotin carboxyl carrier protein: F1C15_02675, F1C15_14015.
* L-Arginine <=> L-Ornithine + Urea. L-Arginine + H2O <=> L-Ornithine + Urea (R00551, EC 3.5.3.1). Catalysed by arginase: F1C15_15310.
* D-Mannonate <=> 2-Dehydro-3-deoxy-D-gluconate. D-Mannonate <=> 2-Dehydro-3-deoxy-D-gluconate + H2O (R05606, EC 4.2.1.8). Catalysed by mannonate dehydratase: F1C15_02660.
* D-glycero-beta-D-manno-Heptose 7-phosphate <=> D-glycero-beta-D-manno-Heptose 1,7-bisphosphate. ATP + D-glycero-beta-D-manno-Heptose 7-phosphate <=> ADP + D-glycero-beta-D-manno-Heptose 1,7-bisphosphate (R05646, EC 2.7.1.167). Catalysed by D-beta-D-heptose 7-phosphate kinase / D-beta-D-heptose 1-phosphate adenosyltransferase: rfaE2 (F1C15_09575).
* D-glycero-beta-D-manno-Heptose 1-phosphate <=> ADP-D-glycero-beta-D-manno-heptose. ATP + D-glycero-beta-D-manno-Heptose 1-phosphate <=> Diphosphate + ADP-D-glycero-beta-D-manno-heptose (R05644, EC 2.7.7.70). Catalysed by D-beta-D-heptose 7-phosphate kinase / D-beta-D-heptose 1-phosphate adenosyltransferase: rfaE2.
* 3-Oxopropanoate <=> Acetyl-CoA. 3-Oxopropanoate + CoA + NAD+ <=> Acetyl-CoA + CO2 + NADH + H+ (R00705, EC 1.2.1.18, 1.2.1.27). Catalysed by malonate-semialdehyde dehydrogenase (acetylating) / methylmalonate-semialdehyde dehydrogenase: F1C15_06210.
* 3-Oxopropanoate <=> Acetyl-CoA. 3-Oxopropanoate + CoA + NADP+ <=> Acetyl-CoA + CO2 + NADPH + H+ (R00706, EC 1.2.1.18). Catalysed by malonate-semialdehyde dehydrogenase (acetylating) / methylmalonate-semialdehyde dehydrogenase: F1C15_06210.
* Ascorbate <=> L-Ascorbate 6-phosphate. Protein N(pi)-phospho-L-histidine + Ascorbate <=> Protein histidine + L-Ascorbate 6-phosphate (R07671, EC 2.7.1.194). Catalysed by ascorbate PTS system EIIA or EIIAB component: F1C15_13995; ascorbate PTS system EIIB component: F1C15_14000.
* L-Ribulose 5-phosphate <=> D-Xylulose 5-phosphate (R05850, EC 5.1.3.4). Catalysed by L-ribulose-5-phosphate 4-epimerase: F1C15_12820.
* L-Glutamate + L-Cysteine <=> gamma-L-Glutamyl-L-cysteine. ATP + L-Glutamate + L-Cysteine <=> ADP + Orthophosphate + gamma-L-Glutamyl-L-cysteine (R00894, EC 6.3.2.2). Catalysed by glutamate---cysteine ligase / carboxylate-amine ligase: F1C15_14660.
* Decaprenol phosphate + UDP-N-acetyl-D-glucosamine <=> GlcNAc-pyrophosphoryldecaprenol. UDP-N-acetyl-D-glucosamine + Decaprenol phosphate <=> UMP + GlcNAc-pyrophosphoryldecaprenol (R12075, EC 2.7.8.35). Catalysed by UDP-GlcNAc:undecaprenyl-phosphate/decaprenyl-phosphate GlcNAc-1-phosphate transferase: F1C15_15425.
* GlcNAc-pyrophosphoryldecaprenol + dTDP-L-rhamnose <=> Rhamnosyl-N-acetyl-glucosaminyl-decaprenyl diphosphate. dTDP-L-rhamnose + GlcNAc-pyrophosphoryldecaprenol <=> dTDP + Rhamnosyl-N-acetyl-glucosaminyl-decaprenyl diphosphate (R12077, EC 2.4.1.289). Catalysed by N-acetylglucosaminyl-diphospho-decaprenol L-rhamnosyltransferase: F1C15_14125.
* GDP-mannose <=> GDP-4-dehydro-6-deoxy-D-mannose. GDP-mannose <=> GDP-4-dehydro-6-deoxy-D-mannose + H2O (R00888, EC 4.2.1.47). Catalysed by GDPmannose 4,6-dehydratase: F1C15_14135, F1C15_14140.
* 1D-myo-Inositol 3-phosphate <=> myo-Inositol. 1D-myo-Inositol 3-phosphate + H2O <=> myo-Inositol + Orthophosphate (R01187, EC 3.1.3.25). Catalysed by myo-inositol-1(or 4)-monophosphatase: F1C15_13365.
* (R)-2-Methylmalate <=> 2-Methylmaleate. (R)-2-Methylmalate <=> 2-Methylmaleate + H2O (R03896, EC 4.2.1.35). Catalysed by 3-isopropylmalate/(R)-2-methylmalate dehydratase small subunit: leuD.
* 2-Methylmaleate <=> D-erythro-3-Methylmalate. 2-Methylmaleate + H2O <=> D-erythro-3-Methylmalate (R03898, EC 4.2.1.35). Catalysed by 3-isopropylmalate/(R)-2-methylmalate dehydratase small subunit: leuD.
* D-erythro-3-Methylmalate <=> 2-Oxobutanoate. 2-Oxobutanoate + CO2 + NADH + H+ <=> D-erythro-3-Methylmalate + NAD+ (R00994, EC 1.1.1.85). Catalysed by 3-isopropylmalate dehydrogenase: F1C15_10600.
* 1-Acyl-sn-glycerol 3-phosphate <=> Phosphatidate. Phosphatidate + CoA <=> 1-Acyl-sn-glycerol 3-phosphate + Acyl-CoA (R02241, EC 2.3.1.51). Catalysed by 1-acyl-sn-glycerol-3-phosphate acyltransferase: F1C15_02560, F1C15_11125, F1C15_12570.
* Phosphatidate <=> CDP-diacylglycerol. CTP + Phosphatidate <=> Diphosphate + CDP-diacylglycerol (R01799, EC 2.7.7.41). Catalysed by phosphatidate cytidylyltransferase: F1C15_14765.
* L-Arogenate <=> L-Phenylalanine. L-Arogenate <=> L-Phenylalanine + H2O + CO2 (R00691, EC 4.2.1.51). Catalysed by prephenate dehydratase: pheA.
* Starch <=> D-Glucose 1-phosphate. Starch + Orthophosphate <=> Amylose + D-Glucose 1-phosphate (R02111, EC 2.4.1.1). Catalysed by glycogen debranching enzyme: glgX (F1C15_14830).
* D-Glucose 1-phosphate <=> D-Glucose 6-phosphate (R08639, EC 5.4.2.2). Catalysed by phosphoglucomutase: F1C15_11285.
* Hexadecanoic acid <=> Palmitoyl-CoA. ATP + Hexadecanoic acid + CoA <=> AMP + Palmitoyl-CoA + Diphosphate (R01280, EC 6.2.1.3). Catalysed by long-chain-fatty-acid---CoA ligase: F1C15_02570, F1C15_04485, F1C15_04505, F1C15_05590.
* D-Ribose 5-phosphate <=> 5-Phospho-alpha-D-ribose 1-diphosphate. ATP + D-Ribose 5-phosphate <=> AMP + 5-Phospho-alpha-D-ribose 1-diphosphate (R01049, EC 2.7.6.1). Catalysed by ribose-phosphate pyrophosphokinase: F1C15_05375.
* D-Ribose 5-phosphate + D-Glyceraldehyde 3-phosphate + L-Glutamine <=> Pyridoxal phosphate. D-Ribose 5-phosphate + D-Glyceraldehyde 3-phosphate + L-Glutamine <=> Pyridoxal phosphate + L-Glutamate + 3 H2O + Orthophosphate (R10089, EC 4.3.3.6). Catalysed by pyridoxal 5'-phosphate synthase pdxS subunit: pdxS (F1C15_01555); pyridoxal 5'-phosphate synthase pdxT subunit: pdxT (F1C15_01560).
* 2-Oxoadipate <=> Glutaryl-CoA. 2-Oxoadipate + CoA + NAD+ <=> Glutaryl-CoA + CO2 + NADH + H+ (R01933, EC 1.2.1.-). Catalysed by dihydrolipoyl dehydrogenase: lpdA.
* Cadaverine <=> N-Hydroxycadaverine. Cadaverine + FADH2 + Oxygen <=> N-Hydroxycadaverine + FAD + H2O (R13598, EC 1.14.13.-). Catalysed by putrescine/cadaverine/1,3-diaminopropane N-hydroxylase: F1C15_12525.
* Malonyl-[acyl-carrier protein] + Hexadecanoyl-[acp] <=> 3-Oxostearoyl-[acp]. Hexadecanoyl-[acp] + Malonyl-[acyl-carrier protein] <=> 3-Oxostearoyl-[acp] + Acyl-carrier protein + CO2 (R07762, EC 2.3.1.179). Catalysed by 3-oxoacyl-[acyl-carrier-protein] synthase II: fabF.
* 3-Oxostearoyl-[acp] <=> (3R)-3-Hydroxyoctadecanoyl-[acyl-carrier protein]. 3-Oxostearoyl-[acp] + NADPH + H+ <=> (3R)-3-Hydroxyoctadecanoyl-[acyl-carrier protein] + NADP+ (R07763, EC 1.1.1.100). Catalysed by 3-oxoacyl-[acyl-carrier protein] reductase: F1C15_03945.
* Octanoic acid <=> [Lipoyl-carrier protein E2]-N6-octanoyl-L-lysine. ATP + Octanoic acid + Lipoyl-carrier protein E2 <=> [Lipoyl-carrier protein E2]-N6-octanoyl-L-lysine + AMP + Diphosphate (R12429, EC 6.3.1.20). Catalysed by lipoate---protein ligase: F1C15_11255.
* Retinol <=> Retinal. Retinol + NAD+ <=> Retinal + NADH + H+ (R02124, EC 1.1.1.1). Catalysed by alcohol dehydrogenase, propanol-preferring: F1C15_02750.
* CoA <=> Acyl-carrier protein. CoA + Apo-[acyl-carrier protein] <=> Adenosine 3',5'-bisphosphate + Acyl-carrier protein (R01625, EC 2.7.8.7, 2.7.8.-). Catalysed by holo-[acyl-carrier protein] synthase: F1C15_07300; 4'-phosphopantetheinyl transferase: F1C15_03980.
* Propanoyl-CoA <=> Propanoyl phosphate. Propanoyl-CoA + Orthophosphate <=> Propanoyl phosphate + CoA (R00921, EC 2.3.1.8). Catalysed by phosphate acetyltransferase: F1C15_13665.
* Propanoyl-CoA <=> 2-Methylacetoacetyl-CoA. Propanoyl-CoA + Acetyl-CoA <=> CoA + 2-Methylacetoacetyl-CoA (R00927, EC 2.3.1.16). Catalysed by acetyl-CoA acyltransferase: F1C15_01400.
* Propanoyl-CoA <=> Enzyme N6-(S-propyldihydrolipoyl)lysine. Propanoyl-CoA + Enzyme N6-(dihydrolipoyl)lysine <=> CoA + Enzyme N6-(S-propyldihydrolipoyl)lysine (R10998, EC 2.3.1.168). Catalysed by 2-oxoisovalerate dehydrogenase E2 component (dihydrolipoyl transacylase): F1C15_10045.
* Fumarate <=> L-Aspartate. L-Aspartate <=> Fumarate + Ammonia (R00490, EC 4.3.1.1). Catalysed by aspartate ammonia-lyase: F1C15_03605.
* L-Glutamate <=> L-Glutamine. L-Glutamine + H2O <=> L-Glutamate + Ammonia (R00256, EC 3.5.1.2, 6.3.5.5). Catalysed by glutaminase: glsA (F1C15_09360); carbamoyl-phosphate synthase large subunit: carB; carbamoyl-phosphate synthase small subunit: carA; phosphoribosylformylglycinamidine synthase subunit PurQ / glutaminase: purQ.
* L-Glutamate <=> D-Glutamate (R00260, EC 5.1.1.3). Catalysed by glutamate racemase: F1C15_04655.
* 2-Oxoglutarate <=> L-Glutamate. 2 L-Glutamate + NADP+ <=> L-Glutamine + 2-Oxoglutarate + NADPH + H+ (R00114, EC 1.4.1.13). Catalysed by glutamate synthase (NADPH) large chain: gltB; glutamate synthase (NADPH) small chain: F1C15_01810.
* L-Glutamate <=> (S)-1-Pyrroline-5-carboxylate. (S)-1-Pyrroline-5-carboxylate + NAD+ + 2 H2O <=> L-Glutamate + NADH + H+ (R00707, EC 1.2.1.88). Catalysed by RHH-type transcriptional regulator, proline utilization regulon repressor / proline dehydrogenase / delta 1-pyrroline-5-carboxylate dehydrogenase: F1C15_06385, F1C15_08730.
* (4R)-4-Hydroxy-2-oxoglutarate <=> L-erythro-4-Hydroxyglutamate. L-erythro-4-Hydroxyglutamate + 2-Oxoglutarate <=> (4R)-4-Hydroxy-2-oxoglutarate + L-Glutamate (R05052, EC 2.6.1.1). Catalysed by aspartate aminotransferase: F1C15_13440.
* L-erythro-4-Hydroxyglutamate <=> L-1-Pyrroline-3-hydroxy-5-carboxylate. L-1-Pyrroline-3-hydroxy-5-carboxylate + NAD+ + 2 H2O <=> L-erythro-4-Hydroxyglutamate + NADH + H+ (R04444, EC 1.2.1.88). Catalysed by RHH-type transcriptional regulator, proline utilization regulon repressor / proline dehydrogenase / delta 1-pyrroline-5-carboxylate dehydrogenase: F1C15_06385, F1C15_08730.
* L-erythro-4-Hydroxyglutamate <=> L-1-Pyrroline-3-hydroxy-5-carboxylate. L-1-Pyrroline-3-hydroxy-5-carboxylate + NADP+ + 2 H2O <=> L-erythro-4-Hydroxyglutamate + NADPH + H+ (R04445, EC 1.2.1.88). Catalysed by RHH-type transcriptional regulator, proline utilization regulon repressor / proline dehydrogenase / delta 1-pyrroline-5-carboxylate dehydrogenase: F1C15_06385, F1C15_08730.
* L-erythro-4-Hydroxyglutamate <=> L-4-Hydroxyglutamate semialdehyde. L-erythro-4-Hydroxyglutamate + NADH + H+ <=> L-4-Hydroxyglutamate semialdehyde + NAD+ + H2O (R05051, EC 1.2.1.88). Catalysed by RHH-type transcriptional regulator, proline utilization regulon repressor / proline dehydrogenase / delta 1-pyrroline-5-carboxylate dehydrogenase: F1C15_06385, F1C15_08730.
* Glycine <=> L-Threonine. L-Threonine <=> Glycine + Acetaldehyde (R00751, EC 4.1.2.48). Catalysed by threonine aldolase: F1C15_10345.
* Pyruvate <=> (S)-Lactate. (S)-Lactate + 2 Ferricytochrome c <=> Pyruvate + 2 Ferrocytochrome c + 2 H+ (R00196, EC 1.1.2.3). Catalysed by L-lactate dehydrogenase (cytochrome): F1C15_01110.
* Acetate <=> Acetyl adenylate. ATP + Acetate <=> Diphosphate + Acetyl adenylate (R00316, EC 6.2.1.1). Catalysed by acetyl-CoA synthetase: F1C15_06990, acs.
* Acetyl adenylate <=> Acetyl-CoA. Acetyl adenylate + CoA <=> AMP + Acetyl-CoA (R00236, EC 6.2.1.1). Catalysed by acetyl-CoA synthetase: F1C15_06990, acs.
* Acetyl phosphate <=> Acetate. Acetyl phosphate + H2O <=> Acetate + Orthophosphate (R00317, EC 3.6.1.7). Catalysed by acylphosphatase: F1C15_13070.
* Pyruvate <=> Acetyl-CoA. Pyruvate + CoA + NAD+ <=> Acetyl-CoA + CO2 + NADH + H+ (R00209, EC 1.2.1.104). Catalysed by pyruvate dehydrogenase E1 component: aceE (F1C15_00665); dihydrolipoyl dehydrogenase: lpdA; pyruvate dehydrogenase E2 component (dihydrolipoyllysine-residue acetyltransferase): sucB (F1C15_01295).
* L-Cysteate <=> 3-Sulfopyruvate. L-Cysteate + 2-Oxoglutarate <=> 3-Sulfopyruvate + L-Glutamate (R02433, EC 2.6.1.1). Catalysed by aspartate aminotransferase: F1C15_13440.
* D-Alanine <=> D-Alanyl-D-alanine. ATP + 2 D-Alanine <=> ADP + Orthophosphate + D-Alanyl-D-alanine (R01150, EC 6.3.2.4). Catalysed by D-alanine-D-alanine ligase: F1C15_09115, F1C15_14560.
* Pyruvate <=> Mercaptopyruvate. Mercaptopyruvate + Thioredoxin <=> Hydrogen sulfide + Pyruvate + Thioredoxin disulfide (R03105, EC 2.8.1.2). Catalysed by thiosulfate/3-mercaptopyruvate sulfurtransferase: F1C15_01430, F1C15_05560, F1C15_05790.
* Pyruvate <=> Acetate. Pyruvate + Ubiquinone + H2O <=> Acetate + Ubiquinol + CO2 (R03145, EC 1.2.5.1). Catalysed by pyruvate dehydrogenase (quinone): F1C15_03685.
* 3-Sulfinylpyruvate <=> 3-Sulfino-L-alanine. 3-Sulfino-L-alanine + 2-Oxoglutarate <=> 3-Sulfinylpyruvate + L-Glutamate (R02619, EC 2.6.1.1). Catalysed by aspartate aminotransferase: F1C15_13440.
* L-Cysteine + [Enzyme]-cysteine <=> [Enzyme]-S-sulfanylcysteine. [Enzyme]-cysteine + L-Cysteine <=> [Enzyme]-S-sulfanylcysteine + L-Alanine (R07460, EC 2.8.1.7). Catalysed by cysteine desulfurase: F1C15_14835.
* Mercaptopyruvate <=> L-Cysteine. L-Cysteine + 2-Oxoglutarate <=> Mercaptopyruvate + Glutamate (R00896, EC 2.6.1.1). Catalysed by aspartate aminotransferase: F1C15_13440.
* Phosphoenolpyruvate <=> Pyruvate. Nucleoside triphosphate + Pyruvate <=> NDP + Phosphoenolpyruvate (R02320, EC 2.7.1.40). Catalysed by pyruvate kinase: pyk.
* 2-Oxoglutarate <=> Succinyl-CoA. 2-Oxoglutarate + CoA + NAD+ <=> Succinyl-CoA + CO2 + NADH + H+ (R08549, EC 1.2.1.105). Catalysed by dihydrolipoyl dehydrogenase: lpdA.
* D-Glutamate <=> D-Glutamine. D-Glutamine + H2O <=> D-Glutamate + Ammonia (R01579, EC 3.5.1.2). Catalysed by glutaminase: glsA; phosphoribosylformylglycinamidine synthase subunit PurQ / glutaminase: purQ.
* 5'-Methylthioadenosine <=> 5'-S-Methyl-5'-thioinosine. 5'-Methylthioadenosine + H2O <=> 5'-S-Methyl-5'-thioinosine + Ammonia (R09660, EC 3.5.4.31). Catalysed by 5-methylthioadenosine/S-adenosylhomocysteine deaminase: F1C15_02960.
* 2-Hydroxy-6-oxoocta-2,4,7-trienoate <=> 3-Vinylcatechol. 3-Vinylcatechol + Oxygen <=> 2-Hydroxy-6-oxoocta-2,4,7-trienoate (R05404, EC 1.13.11.2). Catalysed by catechol 2,3-dioxygenase: F1C15_10700.
* (S)-3-Hydroxyisobutyrate <=> (S)-Methylmalonate semialdehyde. (S)-3-Hydroxyisobutyrate + NAD+ <=> (S)-Methylmalonate semialdehyde + NADH + H+ (R05066, EC 1.1.1.31). Catalysed by 3-hydroxyisobutyrate dehydrogenase: F1C15_11130.
* (S)-Methylmalonate semialdehyde <=> Propanoyl-CoA. (S)-Methylmalonate semialdehyde + CoA + NAD+ <=> Propanoyl-CoA + CO2 + NADH + H+ (R00935, EC 1.2.1.27). Catalysed by malonate-semialdehyde dehydrogenase (acetylating) / methylmalonate-semialdehyde dehydrogenase: F1C15_06210.
* 2-Methylpropanoyl-CoA <=> [Dihydrolipoyllysine-residue (2-methylpropanoyl)transferase] S-(2-methylpropanoyl)dihydrolipoyllysine. 2-Methylpropanoyl-CoA + Enzyme N6-(dihydrolipoyl)lysine <=> CoA + [Dihydrolipoyllysine-residue (2-methylpropanoyl)transferase] S-(2-methylpropanoyl)dihydrolipoyllysine (R02662, EC 2.3.1.168). Catalysed by 2-oxoisovalerate dehydrogenase E2 component (dihydrolipoyl transacylase): F1C15_10045.
* 2-Phenylacetamide <=> Phenylacetic acid. 2-Phenylacetamide + H2O <=> Phenylacetic acid + Ammonia (R02540, EC 3.5.1.4). Catalysed by amidase: F1C15_05900, F1C15_11030, F1C15_12260, F1C15_15245.
* Mandelonitrile <=> Prunasin. Prunasin + H2O <=> Mandelonitrile + D-Glucose (R02558, EC 3.2.1.21). Catalysed by beta-glucosidase: F1C15_12295, F1C15_13040; beta-glucosidase: F1C15_10215.
* Prunasin <=> Amygdalin. Prunasin + D-Glucose <=> Amygdalin + H2O (R02985, EC 3.2.1.21). Catalysed by beta-glucosidase: F1C15_12295, F1C15_13040; beta-glucosidase: F1C15_10215.
* Quercetin <=> Isoquercitrin. Isoquercitrin + H2O <=> Quercetin + beta-D-Glucose (R13065, EC 3.2.1.21). Catalysed by beta-glucosidase: F1C15_12295, F1C15_13040; beta-glucosidase: F1C15_10215.
* Itaconate <=> Itaconyl-CoA. ATP + Itaconate + CoA <=> ADP + Orthophosphate + Itaconyl-CoA (R02404, EC 6.2.1.5). Catalysed by succinyl-CoA synthetase alpha subunit: sucD; succinyl-CoA synthetase beta subunit: sucC.
* 2-Deoxy-5-keto-D-gluconic acid 6-phosphate <=> 2-Deoxy-5-keto-D-gluconic acid. 2-Deoxy-5-keto-D-gluconic acid + ATP <=> 2-Deoxy-5-keto-D-gluconic acid 6-phosphate + ADP (R05661, EC 2.7.1.92). Catalysed by 5-dehydro-2-deoxygluconokinase: iolC (F1C15_06220).
* D-Fructose 6-phosphate <=> D-Fructose 1,6-bisphosphate. Diphosphate + D-Fructose 6-phosphate <=> Orthophosphate + D-Fructose 1,6-bisphosphate (R00764, EC 2.7.1.90). Catalysed by ATP-dependent phosphofructokinase / diphosphate-dependent phosphofructokinase: F1C15_08765.
* D-Ribulose 5-phosphate <=> D-Ribulose. ATP + D-Ribulose <=> ADP + D-Ribulose 5-phosphate (R01526, EC 2.7.1.16). Catalysed by L-ribulokinase: araB (F1C15_12815).
* GTP <=> Guanosine 3'-diphosphate 5'-triphosphate. ATP + GTP <=> AMP + Guanosine 3'-diphosphate 5'-triphosphate (R00429, EC 2.7.6.5). Catalysed by GTP diphosphokinase / guanosine-3',5'-bis(diphosphate) 3'-diphosphatase: F1C15_01605.
* Guanosine 3',5'-bis(diphosphate) <=> GDP. Guanosine 3',5'-bis(diphosphate) + H2O <=> GDP + Diphosphate (R00336, EC 3.1.7.2). Catalysed by GTP diphosphokinase / guanosine-3',5'-bis(diphosphate) 3'-diphosphatase: F1C15_01605.
* GDP <=> GTP. GTP + Pyruvate <=> GDP + Phosphoenolpyruvate (R00430, EC 2.7.1.40). Catalysed by pyruvate kinase: pyk.
* GTP <=> 3',5'-Cyclic GMP. GTP <=> 3',5'-Cyclic GMP + Diphosphate (R00434, EC 4.6.1.1). Catalysed by adenylate cyclase: F1C15_08485.
* Guanine <=> GMP. GMP + Diphosphate <=> Guanine + 5-Phospho-alpha-D-ribose 1-diphosphate (R01229, EC 2.4.2.8). Catalysed by hypoxanthine phosphoribosyltransferase: hpt (F1C15_08675).
* Xanthine <=> Xanthosine 5'-phosphate. Xanthosine 5'-phosphate + Diphosphate <=> Xanthine + 5-Phospho-alpha-D-ribose 1-diphosphate (R02142, EC 2.4.2.8). Catalysed by hypoxanthine phosphoribosyltransferase: hpt.
* Xanthosine 5'-phosphate <=> Xanthosine. Xanthosine 5'-phosphate + H2O <=> Xanthosine + Orthophosphate (R02719, EC 3.1.3.5). Catalysed by 5'-nucleotidase: F1C15_07345, F1C15_11105; 5'-nucleotidase: F1C15_10420.
* Xanthosine <=> Xanthine. Xanthosine + Orthophosphate <=> Xanthine + alpha-D-Ribose 1-phosphate (R02297, EC 2.4.2.1). Catalysed by purine-nucleoside phosphorylase: F1C15_14010.
* dGTP <=> dGMP. dGTP + H2O <=> dGMP + Diphosphate (R01855, EC 3.6.1.-). Catalysed by XTP/dITP diphosphohydrolase: rdgB (F1C15_04645).
* dGTP <=> Deoxyguanosine. dGTP + H2O <=> Deoxyguanosine + Triphosphate (R01856, EC 3.1.5.1). Catalysed by dGTPase: F1C15_00545.
* Deoxyguanosine <=> dGMP. dGMP + H2O <=> Deoxyguanosine + Orthophosphate (R01968, EC 3.1.3.5). Catalysed by 5'-nucleotidase: F1C15_07345, F1C15_11105; 5'-nucleotidase: F1C15_10420.
* Deoxyguanosine <=> Guanine. Deoxyguanosine + Orthophosphate <=> Guanine + 2-Deoxy-D-ribose 1-phosphate (R01969, EC 2.4.2.1). Catalysed by purine-nucleoside phosphorylase: F1C15_14010.
* Tetrahydrofolate <=> 10-Formyltetrahydrofolate. 10-Formyltetrahydrofolate + H2O <=> Formate + Tetrahydrofolate (R00944, EC 3.5.1.10). Catalysed by formyltetrahydrofolate deformylase: purU (F1C15_06970).
* Folinic acid <=> 5,10-Methenyltetrahydrofolate. ATP + Folinic acid + H+ <=> ADP + Orthophosphate + 5,10-Methenyltetrahydrofolate (R02301, EC 6.3.3.2). Catalysed by 5-formyltetrahydrofolate cyclo-ligase: F1C15_05760.
* Tetrahydrofolate <=> 10-Formyltetrahydrofolate. L-Methionyl-tRNA + 10-Formyltetrahydrofolate <=> Tetrahydrofolate + N-Formylmethionyl-tRNA (R03940, EC 2.1.2.9). Catalysed by methionyl-tRNA formyltransferase: F1C15_01735.
* Tetrahydrofolate <=> 5,10-Methenyltetrahydrofolate. 5'-Phosphoribosylglycinamide + 5,10-Methenyltetrahydrofolate + H2O <=> 5'-Phosphoribosyl-N-formylglycinamide + Tetrahydrofolate (R04326, EC 2.1.2.2). Catalysed by phosphoribosylglycinamide formyltransferase 1: F1C15_07045.
* L-Methionine <=> Methanethiol. O-Acetyl-L-homoserine + Methanethiol <=> L-Methionine + Acetate (R00651, EC 2.5.1.49). Catalysed by O-acetylhomoserine (thiol)-lyase: F1C15_05545, F1C15_15160.
